Butanoate metabolism in secondary endosymbiont of Ctenarytaina eucalypti
Subsystem of Path2Models BMID000000142414, a genome-scale metabolic model of secondary endosymbiont of Ctenarytaina eucalypti. It holds 2 reactions and 3 genes.
The model assigns no subsystems; reactions are grouped by the KEGG pathway of their KEGG reaction, so a group may be only a fragment of its pathway. Arrows are two-way because the pipeline did not curate directions.

- CoA + pyruvate ⇌ acetyl-CoA(4-) + formate in the intracellular. Acetyl-CoA:formate C-acetyltransferase (EC 1.97.1.4, 2.3.1.54), encoded by A359_05640 or A359_05650 or A359_05660.
- H(+) + CO(2) + reduced ferredoxin + acetyl-CoA(4-) ⇌ CoA + oxidized ferredoxin + pyruvate in the intracellular. pyruvate:ferredoxin 2-oxidoreductase (CoA-acetylating) (EC 1.2.7.-, 1.2.7.1), encoded by A359_05640 or A359_05650 or A359_05660.

Genes: A359_05640, A359_05650, A359_05660